E. coli iJR904 (bioasp/meneco-pp): Reactions with no subsystem
Organism: an organism or community that the file does not name
18 reactions.

reaction | equation | compartment | EC | gene rule | PMID
ALDD19x | H2O + NAD+ + Phenylacetaldehyde -> 2 H+ + Phenylacetic acid + NADH | cytosol | - | - | -
DsbC:glutathione thiotransferase | Protein disulfide isomerase II (oxidized) + 2 Reduced glutathione -> Oxidized glutathione + Protein disulfide isomerase II (reduced) | periplasm | - | - | -
DsbD reductase | Fused thiol:disulfide interchange protein (oxidized) + Reduced thioredoxin -> Fused thiol:disulfide interchange protein (reduced) + Oxidized thioredoxin | cytosol | - | - | -
DsbG:glutathione thiotransferase | Periplasmic disulfide isomerase/thiol-disulphide oxidase (oxidized) + 2 Reduced glutathione -> Oxidized glutathione + Periplasmic disulfide isomerase/thiol-disulphide oxidase (reduced) | periplasm | - | - | -
Flavodoxin reductase (NADPH) | Flavodoxin (oxidized) - obsolete + H+ + NADPH -> NADP+ + Flavodoxin (reduced) - obsolete | cytosol | 1.19.1.1, 1.19.1. | - | -
Glutaredoxin reductase | Glutaredoxin (oxidized) + 2 Reduced glutathione -> Glutaredoxin (reduced) + Oxidized glutathione | cytosol | 1.8.4.2 | - | -
KAT2 | 3-Oxohexanoyl-CoA + CoA -> Butanoyl-CoA + Acetyl-CoA | cytosol | - | - | -
KAT3 | 3-Oxooctanoyl-CoA + CoA -> Hexanoyl-CoA (n-C6:0CoA) + Acetyl-CoA | cytosol | - | - | -
KAT4 | 3-Oxodecanoyl-CoA + CoA -> Octanoyl-CoA (n-C8:0CoA) + Acetyl-CoA | cytosol | - | - | -
KAT5 | 3-Oxododecanoyl-CoA + CoA -> Decanoyl-CoA (n-C10:0CoA) + Acetyl-CoA | cytosol | - | - | -
KAT6 | 3-Oxotetradecanoyl-CoA + CoA -> Dodecanoyl-CoA (n-C12:0CoA) + Acetyl-CoA | cytosol | - | - | -
KAT7 | 3-Oxohexadecanoyl-CoA + CoA -> Tetradecanoyl-CoA (n-C14:0CoA) + Acetyl-CoA | cytosol | - | - | -
KAT8 | 3oodcoa + CoA -> Palmitoyl-CoA (n-C16:0CoA) + Acetyl-CoA | cytosol | - | - | -
ODECOAI | Octadecenoyl-CoA (n-C18:1CoA) -> Trans-Octadec-2-enoyl-CoA | cytosol | - | - | -
Phosphonate hydrogenase (periplasm) | H2O + Phosphonate -> Hydrogen + Phosphate | periplasm | - | - | -
Superoxide dismutase | 2 H+ + 2 Superoxide anion -> Hydrogen peroxide + O2 | periplasm | 1.15.1.1 | - | -
TDECOAI | Tetradecenoyl-CoA (n-C14:1CoA) -> Trans-Tetradec-2-enoyl-CoA | cytosol | - | - | -
VPAMT | 3-Methyl-2-oxobutanoate + ala-L -> Pyruvate + val-L | cytosol | - | - | -